One subsystem of NP_bin_55_pep (JianfengLiu1/Biohydrogen_GEMs_iMeta), a genome-scale metabolic model of an organism or community that the file does not name: 7 reactions and 8 genes.
The model file names no subsystems; reactions are grouped by the subsystem or pathway that their identifiers have in BiGG, VMH, KEGG or MetaCyc, so a group may be only a fragment of its pathway.

1. Succinate dehydrogenase, EC 1.3.5.1
   FADH2 + Fumarate → FAD + Succinate  (cytosol)
   Genes: NP_bin_55_GM000866 or NP_bin_55_GM000867
   Rhea 30343, 30344; KEGG R00408; MetaNetX MNXR99636

2. Succinyl-CoA synthetase (ADP-forming), EC 6.2.1.5
   ATP + CoA + Succinate ⇌ ADP + Phosphate + Succinyl-CoA  (cytosol)
   Genes: NP_bin_55_GM000361
   Rhea 17661, 17662; KEGG R00405; MetaNetX MNXR104635

3. Fumarase, EC 4.2.1.2
   Fumarate + H2O ⇌ L-Malate  (cytosol)
   Rhea http://identifiers.org/rhea/12460,http://identifiers.org/rhea/12461,http://identifiers.org/rhea/12462,http://identifiers.org/rhea/12463

4. Malate dehydrogenase, EC 1.1.1.299, 1.1.1.37
   L-Malate + NAD+ ⇌ H+ + NADH + Oxaloacetate  (cytosol)
   Genes: NP_bin_55_GM000900
   Rhea 21432, 21433; KEGG R00342; MetaNetX MNXR101439

5. Citrate synthase, EC 2.3.3.1, 2.3.3.16, 2.3.3.3
   Acetyl-CoA + H2O + Oxaloacetate → Citrate + CoA + H+  (cytosol)
   Rhea http://identifiers.org/rhea/16845,http://identifiers.org/rhea/16846,http://identifiers.org/rhea/16847,http://identifiers.org/rhea/16848

6. Aconitate hydratase, EC 4.2.1.3
   Citrate ⇌ Isocitrate  (cytosol)
   Genes: NP_bin_55_GM000367 or NP_bin_55_GM001362
   Rhea 10336, 10337; KEGG R01324; MetaNetX MNXR95384

7. Isocitrate dehydrogenase (NADP), EC 1.1.1.42
   Isocitrate + NADP+ ⇌ 2-Oxoglutarate + CO2 + NADPH  (cytosol)
   Genes: NP_bin_55_GM000277 or NP_bin_55_GM001363
   Rhea 19629, 19630; KEGG R00267; MetaNetX MNXR100781

Genes: NP_bin_55_GM000367, NP_bin_55_GM001362, NP_bin_55_GM000277, NP_bin_55_GM001363, NP_bin_55_GM000900, NP_bin_55_GM000866, NP_bin_55_GM000867, NP_bin_55_GM000361

Subsystem: Citric Acid Cycle